Nucleotide metabolism - Ruminococcus bicirculans (ex Wegman et al. 2014)
KEGG pathway rus01232
Organism: Ruminococcus bicirculans (ex Wegman et al. 2014) (Prokaryotes > Bacteria > Clostridia > Ruminococcus)
Projected from a reference pathway through KEGG orthologs, so not all of it need apply to this organism.
Only part of this genome's gene assignments is listed here.
Class: Pathway map

## Guanine ribonucleotide biosynthesis, IMP => GDP,GTP (module M00050, partly present)
1) IMP => Xanthosine 5'-phosphate. IMP + NAD+ + H2O <=> Xanthosine 5'-phosphate + NADH + H+ (R01130, EC 1.1.1.205). Catalysed by IMP dehydrogenase: guaB (RBI_I00014).
2) Xanthosine 5'-phosphate => GMP. ATP + Xanthosine 5'-phosphate + Ammonia <=> AMP + Diphosphate + GMP (R01230, EC 6.3.5.2). Catalysed by GMP synthase (glutamine-hydrolysing): guaA (RBI_I02016). Alternatively: ATP + Xanthosine 5'-phosphate + L-Glutamine + H2O <=> AMP + Diphosphate + GMP + L-Glutamate (R01231, EC 6.3.5.2). Catalysed by GMP synthase (glutamine-hydrolysing): guaA.
3) GMP <=> GDP. ATP + GMP <=> ADP + GDP (R00332, EC 2.7.4.8). Catalysed by guanylate kinase: gmk (RBI_I01003).
4) GDP <=> GTP. Reaction R00330.

## Adenine ribonucleotide biosynthesis, IMP => ADP,ATP (module M00049, partly present)
1) IMP => N6-(1,2-Dicarboxyethyl)-AMP. GTP + IMP + L-Aspartate <=> GDP + Orthophosphate + N6-(1,2-Dicarboxyethyl)-AMP (R01135, EC 6.3.4.4). Catalysed by adenylosuccinate synthase: purA (RBI_I01031).
2) N6-(1,2-Dicarboxyethyl)-AMP => AMP. N6-(1,2-Dicarboxyethyl)-AMP <=> Fumarate + AMP (R01083, EC 4.3.2.2). Catalysed by adenylosuccinate lyase: purB (RBI_I01621).
3) AMP <=> ADP. ATP + AMP <=> 2 ADP (R00127, EC 2.7.4.3). Catalysed by adenylate kinase: adk (RBI_I01923).
4) ADP <=> ATP. Reaction R00331.

## Pyrimidine ribonucleotide biosynthesis, UMP => UDP/UTP,CDP/CTP (module M00052, partly present)
1) UMP <=> UDP. ATP + UMP <=> ADP + UDP (R00158, EC 2.7.4.22). Catalysed by uridylate kinase: pyrH (RBI_II00034).
2) UDP <=> UTP. Reaction R00156.
3) UTP => CTP. ATP + UTP + Ammonia <=> ADP + Orthophosphate + CTP (R00571, EC 6.3.4.2). Catalysed by CTP synthase: pyrG (RBI_II00199). Alternatively: ATP + UTP + L-Glutamine + H2O <=> ADP + Orthophosphate + CTP + L-Glutamate (R00573, EC 6.3.4.2). Catalysed by CTP synthase: pyrG.
4) CTP <=> CDP. Reaction R00570.

## Pyrimidine deoxyribonucleotide biosynthesis, UDP => dTTP (module M00938, partly present)
1) UDP <=> dUDP. Reaction R02018.
2) dUDP <=> dUTP. Reaction R02331.
3) dUTP => dUMP. dUTP + H2O <=> dUMP + Diphosphate (R02100, EC 3.6.1.23). Catalysed by dUTP diphosphatase: dut (RBI_I00107).
4) dUMP => dTMP. 5,10-Methylenetetrahydrofolate + dUMP + NADPH + H+ <=> Tetrahydrofolate + dTMP + NADP+ (R06613, EC 2.1.1.148). Catalysed by thymidylate synthase (FAD): thyX (RBI_I01407).
5) dTMP => dTDP. ATP + dTMP <=> ADP + dTDP (R02094, EC 2.7.4.9). Catalysed by dTMP kinase: RBI_I01406.
6) dTDP <=> dTTP. Reaction R02093.

## Further reactions
* Inosine <=> Hypoxanthine. Inosine + Orthophosphate <=> Hypoxanthine + alpha-D-Ribose 1-phosphate (R01863, EC 2.4.2.1). Catalysed by purine-nucleoside phosphorylase: punA (RBI_I00046).
* Guanosine <=> Guanine. Guanosine + Orthophosphate <=> Guanine + alpha-D-Ribose 1-phosphate (R02147, EC 2.4.2.1). Catalysed by purine-nucleoside phosphorylase: punA.
* Adenine => Hypoxanthine. Adenine + H2O <=> Hypoxanthine + Ammonia (R01244, EC 3.5.4.2). Catalysed by adenine deaminase: ade (RBI_I01879).
* Hypoxanthine => IMP. IMP + Diphosphate <=> Hypoxanthine + 5-Phospho-alpha-D-ribose 1-diphosphate (R01132, EC 2.4.2.8). Catalysed by hypoxanthine phosphoribosyltransferase: hpt (RBI_I00979).
* dGTP => Deoxyguanosine. dGTP + H2O <=> Deoxyguanosine + Triphosphate (R01856, EC 3.1.5.1). Catalysed by dGTPase: dgt (RBI_I00218), dgt (RBI_I00220), dgt (RBI_II00138).
* dGMP => Deoxyguanosine. dGMP + H2O <=> Deoxyguanosine + Orthophosphate (R01968, EC 3.1.3.89). Catalysed by 5'-deoxynucleotidase: RBI_I01166.
* Deoxyguanosine <=> Guanine. Deoxyguanosine + Orthophosphate <=> Guanine + 2-Deoxy-D-ribose 1-phosphate (R01969, EC 2.4.2.1). Catalysed by purine-nucleoside phosphorylase: punA.
* Guanine => GMP. GMP + Diphosphate <=> Guanine + 5-Phospho-alpha-D-ribose 1-diphosphate (R01229, EC 2.4.2.22, 2.4.2.8). Catalysed by hypoxanthine phosphoribosyltransferase: hpt; xanthine phosphoribosyltransferase: xpt (RBI_I01761).
* dGMP <=> dGDP. ATP + dGMP <=> ADP + dGDP (R02090, EC 2.7.4.8). Catalysed by guanylate kinase: gmk.
* Uracil => UMP. UMP + Diphosphate <=> Uracil + 5-Phospho-alpha-D-ribose 1-diphosphate (R00966, EC 2.4.2.9). Catalysed by uracil phosphoribosyltransferase: upp (RBI_I00756).
* Uridine => UMP. ATP + Uridine <=> ADP + UMP (R00964, EC 2.7.1.48). Catalysed by uridine kinase: RBI_I00832.
* Uridine => UMP. GTP + Uridine <=> GDP + UMP (R00968, EC 2.7.1.48). Catalysed by uridine kinase: RBI_I00832.
* Uridine <=> Uracil. Uridine + Orthophosphate <=> Uracil + alpha-D-Ribose 1-phosphate (R01876, EC 2.4.2.3). Catalysed by uridine phosphorylase: udp (RBI_I01217).
* Cytidine => CMP. ATP + Cytidine <=> ADP + CMP (R00513, EC 2.7.1.48). Catalysed by uridine kinase: RBI_I00832.
* CMP <=> CDP. ATP + CMP <=> ADP + CDP (R00512, EC 2.7.4.25). Catalysed by CMP/dCMP kinase: cmk (RBI_I01041).
* Cytidine => CMP. GTP + Cytidine <=> GDP + CMP (R00517, EC 2.7.1.48). Catalysed by uridine kinase: RBI_I00832.
* dCMP => dUMP. dCMP + H2O <=> dUMP + Ammonia (R01663, EC 3.5.4.12). Catalysed by dCMP deaminase: dctD (RBI_I01755).
* dUMP => dUDP. ATP + dUMP <=> ADP + dUDP (R02098, EC 2.7.4.9). Catalysed by dTMP kinase: RBI_I01406.
* dUMP => Deoxyuridine. dUMP + H2O <=> Deoxyuridine + Orthophosphate (R02102, EC 3.1.3.89). Catalysed by 5'-deoxynucleotidase: RBI_I01166.
* dCMP => Deoxycytidine. dCMP + H2O <=> Deoxycytidine + Orthophosphate (R01664, EC 3.1.3.89). Catalysed by 5'-deoxynucleotidase: RBI_I01166.
* dCMP <=> dCDP. ATP + dCMP <=> ADP + dCDP (R01665, EC 2.7.4.25). Catalysed by CMP/dCMP kinase: cmk.
* dTMP => Thymidine. dTMP + H2O <=> Thymidine + Orthophosphate (R01569, EC 3.1.3.89). Catalysed by 5'-deoxynucleotidase: RBI_I01166.
* dTTP => dTMP. dTTP + H2O <=> dTMP + Diphosphate (R11323, EC 3.6.1.9, 3.6.1.-). Catalysed by nucleoside triphosphate diphosphatase: mazG (RBI_II00247); nucleoside triphosphate pyrophosphatase: maf (RBI_I01666).
* Adenosine <=> Adenine. Adenosine + Orthophosphate <=> Adenine + alpha-D-Ribose 1-phosphate (R01561, EC 2.4.2.1). Catalysed by purine-nucleoside phosphorylase: punA.
* Xanthine => Xanthosine 5'-phosphate. Xanthosine 5'-phosphate + Diphosphate <=> Xanthine + 5-Phospho-alpha-D-ribose 1-diphosphate (R02142, EC 2.4.2.22, 2.4.2.8). Catalysed by hypoxanthine phosphoribosyltransferase: hpt; xanthine phosphoribosyltransferase: xpt.
* Xanthosine <=> Xanthine. Xanthosine + Orthophosphate <=> Xanthine + alpha-D-Ribose 1-phosphate (R02297, EC 2.4.2.1). Catalysed by purine-nucleoside phosphorylase: punA.
* ATP => AMP. ATP + H2O <=> AMP + Diphosphate (R00087, EC 3.6.1.9). Catalysed by nucleoside triphosphate diphosphatase: mazG.
* ATP => dATP. ATP + Formate <=> dATP + CO2 + H2O (R11634, EC 1.1.98.6). Catalysed by ribonucleoside-triphosphate reductase (formate): nrdD (RBI_I01420), nrdD (RBI_I01720).
* GTP => GMP. GTP + H2O <=> GMP + Diphosphate (R00426, EC 3.6.1.9). Catalysed by nucleoside triphosphate diphosphatase: mazG.
* GTP => dGTP. GTP + Formate <=> dGTP + CO2 + H2O (R11633, EC 1.1.98.6). Catalysed by ribonucleoside-triphosphate reductase (formate): nrdD.
* UTP => UMP. UTP + H2O <=> UMP + Diphosphate (R00662, EC 3.6.1.9, 3.6.1.-). Catalysed by nucleoside triphosphate diphosphatase: mazG; nucleoside triphosphate pyrophosphatase: maf.
* UTP => dUTP. UTP + Formate <=> dUTP + CO2 + H2O (R11635, EC 1.1.98.6). Catalysed by ribonucleoside-triphosphate reductase (formate): nrdD.
* CTP => CMP. CTP + H2O <=> CMP + Diphosphate (R00515, EC 3.6.1.9, 3.6.1.-). Catalysed by nucleoside triphosphate diphosphatase: mazG; nucleoside triphosphate pyrophosphatase: maf.
* CTP => dCTP. CTP + Formate <=> dCTP + CO2 + H2O (R11636, EC 1.1.98.6). Catalysed by ribonucleoside-triphosphate reductase (formate): nrdD.
* XTP => Xanthosine 5'-phosphate. XTP + H2O <=> Xanthosine 5'-phosphate + Diphosphate (R02720, EC 3.6.1.66). Catalysed by XTP/dITP diphosphohydrolase: rdgB (RBI_I01368).
* dITP => 2'-Deoxyinosine 5'-phosphate. dITP + H2O <=> 2'-Deoxyinosine 5'-phosphate + Diphosphate (R03531, EC 3.6.1.66). Catalysed by XTP/dITP diphosphohydrolase: rdgB.
* 2'-Deoxyinosine 5'-phosphate => Deoxyinosine. 2'-Deoxyinosine 5'-phosphate + H2O <=> Deoxyinosine + Orthophosphate (R12958, EC 3.1.3.89). Catalysed by 5'-deoxynucleotidase: RBI_I01166.
* Deoxyinosine <=> Hypoxanthine. Deoxyinosine + Orthophosphate <=> Hypoxanthine + 2-Deoxy-D-ribose 1-phosphate (R02748, EC 2.4.2.1). Catalysed by purine-nucleoside phosphorylase: punA.
* dAMP <=> dADP. ATP + dAMP <=> ADP + dADP (R01547, EC 2.7.4.3). Catalysed by adenylate kinase: adk.
* dAMP => Deoxyadenosine. dAMP + H2O <=> Deoxyadenosine + Orthophosphate (R02088, EC 3.1.3.89). Catalysed by 5'-deoxynucleotidase: RBI_I01166.
* Deoxyadenosine <=> Adenine. Deoxyadenosine + Orthophosphate <=> Adenine + 2-Deoxy-D-ribose 1-phosphate (R02557, EC 2.4.2.1). Catalysed by purine-nucleoside phosphorylase: punA.
